# De Novo Triacylglycerol Biosynthesis TG(22:1(13Z)/20:1(11Z)/22:6(4Z,7Z,10Z,13Z,16Z,19Z)) (SMP0023566, PW024441)

Organism: Homo sapiens
Category: Metabolic

## Description
A triglyceride (TG, triacylglycerol, TAG, or triacylglyceride) is an ester derived from glycerol and three fatty acids. Triglycerides are the main constituents of body fat in humans and other animals, as well as vegetable fat. They are also present in the blood to enable the bidirectional transference of adipose fat and blood glucose from the liver, and are a major component of human skin oils. (Wikipedia) De novo biosynthesis of triglycerides is also known as the phosphatidic acid pathway, and it is mainly associated with the liver and adipose tissue. All membrane-localized enzymes are coloured dark green in the image. First, dihydroxyacetone phosphate (or glycerone phosphate) from glycolysis is used by the cytosolic enzyme glycerol-3-phosphate dehydrogenase [NAD(+)] to synthesize sn-glycerol 3-phosphate. Second, the mitochondrial outer membrane enzyme glycerol-3-phosphate acyltransferase esterifies an acyl-group to the sn-1 position of sn-glycerol 3-phosphate to form 1-acyl-sn-glycerol 3-phosphate (lysophosphatidic acid or LPA). The next three steps are localized to the endoplasmic reticulum membrane. The enzyme 1-acyl-sn-glycerol-3-phosphate acyltransferase converts LPA into phosphatidic acid (1,2-diacyl-sn-glycerol 3-phosphate) by esterifying an acyl-group to the sn-2 position of the glycerol backbone. Next, magnesium-dependent phosphatidate phosphatase catalyzes the conversion of phosphatidic acid into diacylglycerol. Last, the enzyme diacylglycerol O-acyltransferase synthesizes triacylglycerol from diacylglycerol and a fatty acyl-CoA.

## Proteins
Glycerol-3-phosphate acyltransferase 1, mitochondrial (GPAM, Q9HCL2); Glycerol-3-phosphate dehydrogenase [NAD(+)], cytoplasmic (GPD1, P21695); 1-acyl-sn-glycerol-3-phosphate acyltransferase alpha (AGPAT1, Q99943); Diacylglycerol O-acyltransferase 1 (DGAT1, O75907); Phosphatidate phosphatase LPIN1 (LPIN1, Q14693)

## Metabolites
Coenzyme A; DG(22:1(13Z)/20:1(11Z)/0:0); Dihydroxyacetone phosphate; Docosahexaenoyl-CoA; Erucoyl-CoA; Glycerol 3-phosphate; Gondoyl-CoA; Hydrogen Ion; LPA(22:1(13Z)/0:0); NAD; NADH; PA(22:1(13Z)/20:1(11Z)); Phosphate; TG(22:1(13Z)/20:1(11Z)/22:6(4Z,7Z,10Z,13Z,16Z,19Z)); Water

## Reactions
1. NADH + Dihydroxyacetone phosphate + Hydrogen Ion => NAD + Glycerol 3-phosphate; enzyme: Glycerol-3-phosphate dehydrogenase [NAD(+)], cytoplasmic (GPD1)
2. Glycerol 3-phosphate + Erucoyl-CoA => Coenzyme A + LPA(22:1(13Z)/0:0); enzyme: Glycerol-3-phosphate acyltransferase 1, mitochondrial (GPAM)
3. LPA(22:1(13Z)/0:0) + Gondoyl-CoA => Coenzyme A + PA(22:1(13Z)/20:1(11Z)); enzyme: 1-acyl-sn-glycerol-3-phosphate acyltransferase alpha (AGPAT1)
4. Water + PA(22:1(13Z)/20:1(11Z)) => DG(22:1(13Z)/20:1(11Z)/0:0) + Phosphate; enzyme: Phosphatidate phosphatase LPIN1 (LPIN1)
5. Docosahexaenoyl-CoA + DG(22:1(13Z)/20:1(11Z)/0:0) => Coenzyme A + TG(22:1(13Z)/20:1(11Z)/22:6(4Z,7Z,10Z,13Z,16Z,19Z)); enzyme: Diacylglycerol O-acyltransferase 1 (DGAT1)

## Linked pathways
Glycolysis via Dihydroxyacetone phosphate

## References
PMID 18238778, PMID 21873652, PMID 16214399, PMID 8944226, PMID 24549054, PMID 7772607, PMID 14702039, PMID 17974005